AGORA2 Cutibacterium acnes HL045PA1: Fatty acid oxidation
Organism: Cutibacterium acnes HL045PA1
3 reactions and 4 genes.

1. O-Acylcarnitine acylhydrolase (ACAH)
   H2O + O-Acylcarnitine <-> R total + L-Carnitine + H+  (cytosol)
   Genes: WP_002518421.1

2. Acetyl Coenzyme A Acp Transacylase (ACOATA), EC 2.3.1.38
   acyl carrier protein + Acetyl-CoA <-> Acetyl-ACP + CoA  (cytosol)
   Genes: HMPREF9566_RS02940 and HMPREF9566_RS02950

3. Malonyl Coenzyme A-Acp Transacylase (MCOATA), EC 2.3.1.85
   acyl carrier protein + Malonyl-CoA <-> CoA + Malonyl-[acyl-carrier protein]  (cytosol)
   Genes: HMPREF9566_RS02935